A KEGG organism pathway
Organism: Purpureocillium lilacinum (Eukaryotes > Fungi > Ascomycetes > Sordariomycetes) (part 3 of 3)
Projected from a reference pathway through KEGG orthologs, so not all of it need apply to this organism.

Further reactions:
  4-Hydroxy-3-polyprenylbenzoate <=> 3,4-Dihydroxy-5-polyprenylbenzoate. 4-Hydroxy-3-polyprenylbenzoate + 2 Reduced [2Fe-2S] ferredoxin + Oxygen + 2 H+ <=> 3,4-Dihydroxy-5-polyprenylbenzoate + 2 Oxidized [2Fe-2S] ferredoxin + H2O (R08770, EC 1.14.15.45). Catalysed by 4-hydroxy-3-polyprenylbenzoate 5-hydroxylase / 2-methoxy-6-polyprenylphenol 4-hydroxylase: PLICBS_002595 (28887336).
  3,4-Dihydroxy-5-polyprenylbenzoate <=> 3-Methoxy-4-hydroxy-5-polyprenylbenzoate. 3,4-Dihydroxy-5-polyprenylbenzoate + S-Adenosyl-L-methionine <=> 3-Methoxy-4-hydroxy-5-polyprenylbenzoate + S-Adenosyl-L-homocysteine (R08771, EC 2.1.1.114). Catalysed by polyprenyldihydroxybenzoate methyltransferase / 3-demethylubiquinol 3-O-methyltransferase: PLICBS_006036 (28884828).
  3-Methoxy-4-hydroxy-5-polyprenylbenzoate <=> 2-Polyprenyl-6-methoxyphenol. 3-Methoxy-4-hydroxy-5-polyprenylbenzoate <=> 2-Polyprenyl-6-methoxyphenol + CO2 (R08772, EC 4.1.1.130). Catalysed by 4-hydroxy-3-methoxy-5-polyprenylbenzoate decarboxylase: PLICBS_001452 (28882526).
  2-Polyprenyl-6-methoxyphenol <=> 2-Polyprenyl-6-methoxy-1,4-benzoquinone. 2-Polyprenyl-6-methoxyphenol + Oxygen <=> 2-Polyprenyl-6-methoxy-1,4-benzoquinone + H2O (R08773, EC 1.14.13.-). Catalysed by 4-hydroxy-3-polyprenylbenzoate 5-hydroxylase / 2-methoxy-6-polyprenylphenol 4-hydroxylase: PLICBS_002595.
  2-Polyprenyl-6-methoxy-1,4-benzoquinone <=> 2-Polyprenyl-3-methyl-6-methoxy-1,4-benzoquinone. 2-Polyprenyl-6-methoxy-1,4-benzoquinone + S-Adenosyl-L-methionine <=> 2-Polyprenyl-3-methyl-6-methoxy-1,4-benzoquinone + S-Adenosyl-L-homocysteine (R08774). Catalysed by 2-methoxy-6-polyprenyl-1,4-benzoquinol methylase: PLICBS_007752.
  2-Polyprenyl-3-methyl-6-methoxy-1,4-benzoquinone <=> 2-Polyprenyl-3-methyl-5-hydroxy-6-methoxy-1,4-benzoquinone. 2-Polyprenyl-3-methyl-6-methoxy-1,4-benzoquinone + Reduced acceptor + Oxygen <=> 2-Polyprenyl-3-methyl-5-hydroxy-6-methoxy-1,4-benzoquinone + Acceptor + H2O (R08775, EC 1.14.13.-). Catalysed by 3-demethoxyubiquinol 3-hydroxylase: PLICBS_010431.
  2-Polyprenyl-3-methyl-5-hydroxy-6-methoxy-1,4-benzoquinone <=> Ubiquinone. 2-Polyprenyl-3-methyl-5-hydroxy-6-methoxy-1,4-benzoquinone + S-Adenosyl-L-methionine <=> Ubiquinone + S-Adenosyl-L-homocysteine (R08781, EC 2.1.1.64). Catalysed by polyprenyldihydroxybenzoate methyltransferase / 3-demethylubiquinol 3-O-methyltransferase: PLICBS_006036.
  2-Polyprenyl-3-methyl-6-methoxy-1,4-benzoquinone <=> 2-Polyprenyl-3-methyl-5-hydroxy-6-methoxy-1,4-benzoquinone. 2-Polyprenyl-3-methyl-6-methoxy-1,4-benzoquinone + NADH + Oxygen <=> 2-Polyprenyl-3-methyl-5-hydroxy-6-methoxy-1,4-benzoquinone + NAD+ + H2O (R13408, EC 1.14.13.253). Catalysed by 3-demethoxyubiquinone 3-hydroxylase (NADH): PLICBS_010431.
  D-Fructose 6-phosphate <=> D-Fructose 1,6-bisphosphate. ATP + D-Fructose 6-phosphate <=> ADP + D-Fructose 1,6-bisphosphate (R00756, EC 2.7.1.11). Catalysed by 6-phosphofructokinase 1: PLICBS_003340 (28888128), PLICBS_004124 (28893846).
  D-Fructose 1,6-bisphosphate <=> Glycerone phosphate + D-Glyceraldehyde 3-phosphate (R01068, EC 4.1.2.13). Catalysed by fructose-bisphosphate aldolase, class II: PLICBS_006872 (28885302).
  D-Glyceraldehyde 3-phosphate <=> Glycerone phosphate (R01015, EC 5.3.1.1). Catalysed by triosephosphate isomerase (TIM): PLICBS_003101 (28887883), PLICBS_010468 (28891458).
  D-Glyceraldehyde 3-phosphate <=> 3-Phospho-D-glyceroyl phosphate. D-Glyceraldehyde 3-phosphate + Orthophosphate + NAD+ <=> 3-Phospho-D-glyceroyl phosphate + NADH + H+ (R01061, EC 1.2.1.12). Catalysed by glyceraldehyde 3-phosphate dehydrogenase (phosphorylating): PLICBS_008450 (28889076).
  D-Glyceraldehyde 3-phosphate + D-Fructose 6-phosphate <=> D-Erythrose 4-phosphate + D-Xylulose 5-phosphate. D-Fructose 6-phosphate + D-Glyceraldehyde 3-phosphate <=> D-Erythrose 4-phosphate + D-Xylulose 5-phosphate (R01067, EC 2.2.1.1). Catalysed by transketolase: PLICBS_010425 (28891508).
  D-Glyceraldehyde 3-phosphate + Sedoheptulose 7-phosphate <=> D-Xylulose 5-phosphate + D-Ribose 5-phosphate. Sedoheptulose 7-phosphate + D-Glyceraldehyde 3-phosphate <=> D-Ribose 5-phosphate + D-Xylulose 5-phosphate (R01641, EC 2.2.1.1). Catalysed by transketolase: PLICBS_010425.
  D-Ribose 5-phosphate <=> 5-Phospho-alpha-D-ribose 1-diphosphate. ATP + D-Ribose 5-phosphate <=> AMP + 5-Phospho-alpha-D-ribose 1-diphosphate (R01049, EC 2.7.6.1). Catalysed by ribose-phosphate pyrophosphokinase: PLICBS_007678 (28886189), PLICBS_009297 (28888876), PLICBS_004665 (28891016).
  D-Ribose 5-phosphate <=> D-Ribulose 5-phosphate (R01056, EC 5.3.1.6). Catalysed by ribose 5-phosphate isomerase A: PLICBS_004688 (28890991); ribose 5-phosphate isomerase B: PLICBS_010467 (28891459).
  D-Glyceraldehyde 3-phosphate + Sedoheptulose 7-phosphate <=> D-Erythrose 4-phosphate + D-Fructose 6-phosphate. Sedoheptulose 7-phosphate + D-Glyceraldehyde 3-phosphate <=> D-Erythrose 4-phosphate + D-Fructose 6-phosphate (R08575, EC 2.2.1.2). Catalysed by transaldolase: PLICBS_001651 (28882313), PLICBS_008874 (28889699), PLICBS_010287 (28891664).
  D-Fructose 6-phosphate <=> D-Fructose 1,6-bisphosphate. D-Fructose 1,6-bisphosphate + H2O <=> D-Fructose 6-phosphate + Orthophosphate (R00762, EC 3.1.3.11). Catalysed by fructose-1,6-bisphosphatase I: PLICBS_007695 (28886210), PLICBS_003859 (90642801).
  L-2-Aminoadipate <=> 2-Oxoadipate. L-2-Aminoadipate + 2-Oxoglutarate <=> 2-Oxoadipate + L-Glutamate (R01939, EC 2.6.1.39). Catalysed by aromatic amino acid aminotransferase I / 2-aminoadipate transaminase: PLICBS_006998.
  2-Oxoadipate <=> Glutaryl-CoA. 2-Oxoadipate + CoA + NAD+ <=> Glutaryl-CoA + CO2 + NADH + H+ (R01933, EC 1.2.1.-). Catalysed by dihydrolipoyl dehydrogenase: PLICBS_005677; 2-oxoglutarate dehydrogenase E2 component (dihydrolipoamide succinyltransferase): PLICBS_005693, PLICBS_006684.
  Glutaryl-CoA <=> Crotonoyl-CoA. Glutaryl-CoA + Electron-transferring flavoprotein <=> Crotonoyl-CoA + Reduced electron-transferring flavoprotein + CO2 (R02488, EC 1.3.8.6). Catalysed by glutaryl-CoA dehydrogenase: PLICBS_005382 (28884109).
  L-2-Aminoadipate <=> L-2-Aminoadipate adenylate. L-2-Aminoadipate + ATP <=> L-2-Aminoadipate adenylate + Diphosphate (R03098, EC 1.2.1.95). Catalysed by L-2-aminoadipate reductase: PLICBS_010574 (28891341).
  L-2-Aminoadipate adenylate <=> alpha-Aminoadipoyl-S-acyl enzyme. L-2-Aminoadipate adenylate + Holo-Lys2 <=> alpha-Aminoadipoyl-S-acyl enzyme + AMP (R04863, EC 1.2.1.95). Catalysed by L-2-aminoadipate reductase: PLICBS_010574.
  alpha-Aminoadipoyl-S-acyl enzyme <=> L-2-Aminoadipate 6-semialdehyde. alpha-Aminoadipoyl-S-acyl enzyme + NADPH + H+ <=> L-2-Aminoadipate 6-semialdehyde + Holo-Lys2 + NADP+ (R04390, EC 1.2.1.95). Catalysed by L-2-aminoadipate reductase: PLICBS_010574.
  N6-(L-1,3-Dicarboxypropyl)-L-lysine <=> L-Lysine. N6-(L-1,3-Dicarboxypropyl)-L-lysine + NAD+ + H2O <=> L-Lysine + 2-Oxoglutarate + NADH + H+ (R00715, EC 1.5.1.7). Catalysed by saccharopine dehydrogenase (NAD+, L-lysine forming): PLICBS_005245 (28883961).
  L-2-Aminoadipate 6-semialdehyde <=> N6-(L-1,3-Dicarboxypropyl)-L-lysine. N6-(L-1,3-Dicarboxypropyl)-L-lysine + NADP+ + H2O <=> L-Glutamate + L-2-Aminoadipate 6-semialdehyde + NADPH + H+ (R02315, EC 1.5.1.10). Catalysed by saccharopine dehydrogenase (NADP+, L-glutamate forming): PLICBS_008631 (28889964).
  Cephalosporin C <=> (7R)-7-(5-Carboxy-5-oxopentanoyl)aminocephalosporinate. Cephalosporin C + H2O + Oxygen <=> (7R)-7-(5-Carboxy-5-oxopentanoyl)aminocephalosporinate + Ammonia + Hydrogen peroxide (R07400, EC 1.4.3.3). Catalysed by D-amino-acid oxidase: PLICBS_005516 (28884247), PLICBS_005906 (28884684), PLICBS_001837 (28886484), PLICBS_003841 (28888672), PLICBS_005085 (28890552), PLICBS_009977 (28892272).
  S-Adenosyl-L-methionine <=> S-Adenosylmethioninamine. S-Adenosyl-L-methionine + H+ <=> S-Adenosylmethioninamine + CO2 (R00178, EC 4.1.1.50). Catalysed by S-adenosylmethionine decarboxylase: PLICBS_009033 (28892869).
  L-Arginine <=> Urea + L-Ornithine. L-Arginine + H2O <=> L-Ornithine + Urea (R00551, EC 3.5.3.1). Catalysed by arginase: PLICBS_005509 (28884234), PLICBS_003804 (28888630).
  Urea <=> Urea-1-carboxylate. ATP + Urea + HCO3- <=> ADP + Orthophosphate + Urea-1-carboxylate (R00774, EC 6.3.4.6). Catalysed by urea/guanidine carboxylase: PLICBS_005352 (28884076); urea carboxylase / allophanate hydrolase: PLICBS_005409 (28884138).
  Urea-1-carboxylate <=> CO2. Urea-1-carboxylate + H2O <=> 2 CO2 + 2 Ammonia (R00005, EC 3.5.1.54). Catalysed by urea carboxylase / allophanate hydrolase: PLICBS_005409.
  Agmatine <=> N-Carbamoylputrescine. Agmatine + H2O <=> N-Carbamoylputrescine + Ammonia (R01416, EC 3.5.3.12). Catalysed by agmatine deiminase: PLICBS_001418 (28882566), PLICBS_002074 (28886753), PLICBS_010130 (90643542).
  Prephenate <=> 3-(4-Hydroxyphenyl)pyruvate. Prephenate + NADP+ <=> 3-(4-Hydroxyphenyl)pyruvate + CO2 + NADPH + H+ (R01730, EC 1.3.1.13). Catalysed by prephenate dehydrogenase (NADP+): PLICBS_005742 (28884488).
  Isocitrate <=> 2-Oxoglutarate. Isocitrate + NAD+ <=> 2-Oxoglutarate + CO2 + NADH + H+ (R00709, EC 1.1.1.41). Catalysed by isocitrate dehydrogenase (NAD+): PLICBS_001036 (28882944), PLICBS_000230 (28883839).
  Isocitrate <=> Oxalosuccinate. Isocitrate + NADP+ <=> Oxalosuccinate + NADPH + H+ (R01899, EC 1.1.1.42). Catalysed by isocitrate dehydrogenase: PLICBS_001907 (28886562).
  Oxalosuccinate <=> 2-Oxoglutarate. Oxalosuccinate <=> 2-Oxoglutarate + CO2 (R00268, EC 1.1.1.42). Catalysed by isocitrate dehydrogenase: PLICBS_001907.
  (S)-Malate <=> Fumarate. (S)-Malate <=> Fumarate + H2O (R01082, EC 4.2.1.2). Catalysed by fumarate hydratase, class II: PLICBS_001492 (90642634).
  D-Glucose 1-phosphate <=> ADP-glucose. ADP-glucose + H2O <=> AMP + D-Glucose 1-phosphate (R00951, EC 3.6.1.21). Catalysed by ADP-sugar diphosphatase: PLICBS_003532 (28888328).
  D-Glucose 1-phosphate <=> alpha-D-Glucose 6-phosphate (R00959, EC 5.4.2.2). Catalysed by phosphoglucomutase: PLICBS_002579 (28887319).
  alpha-D-Glucose 6-phosphate <=> beta-D-Glucose 6-phosphate (R02739, EC 5.1.3.15, 5.3.1.9). Catalysed by glucose-6-phosphate 1-epimerase: PLICBS_004610 (28891076); glucose-6-phosphate isomerase: PLICBS_000340 (28883722).
  beta-D-Glucose 6-phosphate <=> D-Glucono-1,5-lactone 6-phosphate. beta-D-Glucose 6-phosphate + NADP+ <=> D-Glucono-1,5-lactone 6-phosphate + NADPH + H+ (R02736, EC 1.1.1.363, 1.1.1.49). Catalysed by glucose-6-phosphate 1-dehydrogenase: PLICBS_007004 (28885444).
  D-Glucono-1,5-lactone 6-phosphate <=> 6-Phospho-D-gluconate. D-Glucono-1,5-lactone 6-phosphate + H2O <=> 6-Phospho-D-gluconate (R02035, EC 3.1.1.31). Catalysed by 6-phosphogluconolactonase: PLICBS_002881 (28887641).
  6-Phospho-D-gluconate <=> D-Ribulose 5-phosphate. 6-Phospho-D-gluconate + NADP+ <=> D-Ribulose 5-phosphate + CO2 + NADPH + H+ (R01528, EC 1.1.1.44). Catalysed by 6-phosphogluconate dehydrogenase: PLICBS_007196 (28885661).
  6-Phospho-D-gluconate <=> D-Ribulose 5-phosphate. 6-Phospho-D-gluconate + NAD+ <=> D-Ribulose 5-phosphate + CO2 + NADH + H+ (R10221, EC 1.1.1.343). Catalysed by 6-phosphogluconate dehydrogenase: PLICBS_007196.
  beta-D-Glucose 6-phosphate <=> D-Glucono-1,5-lactone 6-phosphate. beta-D-Glucose 6-phosphate + NAD+ <=> D-Glucono-1,5-lactone 6-phosphate + NADH + H+ (R10907, EC 1.1.1.363). Catalysed by glucose-6-phosphate 1-dehydrogenase: PLICBS_007004.
  alpha-D-Glucose 6-phosphate <=> beta-D-Fructose 6-phosphate (R02740, EC 5.3.1.9). Catalysed by glucose-6-phosphate isomerase: PLICBS_000340.
  alpha-D-Glucose 6-phosphate <=> D-Fructose 6-phosphate (R13199, EC 5.3.1.9). Catalysed by glucose-6-phosphate isomerase: PLICBS_000340.
  D-Glucose 1-phosphate <=> D-Glucose 6-phosphate (R08639, EC 5.4.2.2). Catalysed by phosphoglucomutase: PLICBS_002579.
  D-Glucose 6-phosphate <=> D-Glucose. ATP + D-Glucose <=> ADP + D-Glucose 6-phosphate (R00299, EC 2.7.1.1). Catalysed by hexokinase: PLICBS_001616 (28882347), PLICBS_006086 (28884888), PLICBS_002458 (28887185), PLICBS_006402 (28892572).
  D-Glucono-1,5-lactone <=> D-Gluconic acid. D-Glucono-1,5-lactone + H2O <=> D-Gluconic acid (R01519, EC 3.1.1.17). Catalysed by gluconolactonase: PLICBS_001820 (28886466).
  D-Gluconic acid <=> 6-Phospho-D-gluconate. ATP + D-Gluconic acid <=> ADP + 6-Phospho-D-gluconate (R01737, EC 2.7.1.12). Catalysed by gluconokinase: PLICBS_007296 (28885776).
  D-Glucose 6-phosphate <=> D-Fructose 6-phosphate (R00771, EC 5.3.1.9). Catalysed by glucose-6-phosphate isomerase: PLICBS_000340.
  D-Glucose 6-phosphate <=> 1D-myo-Inositol 3-phosphate (R07324, EC 5.5.1.4). Catalysed by myo-inositol-1-phosphate synthase: PLICBS_004786 (28890887).
  1D-myo-Inositol 3-phosphate <=> myo-Inositol. 1D-myo-Inositol 3-phosphate + H2O <=> myo-Inositol + Orthophosphate (R01187, EC 3.1.3.25). Catalysed by myo-inositol-1(or 4)-monophosphatase: PLICBS_001161 (28882806), PLICBS_000122 (28892419).
  myo-Inositol <=> 2,4,6/3,5-Pentahydroxycyclohexanone. myo-Inositol + NAD+ <=> 2,4,6/3,5-Pentahydroxycyclohexanone + NADH + H+ (R01183, EC 1.1.1.18). Catalysed by myo-inositol 2-dehydrogenase / D-chiro-inositol 1-dehydrogenase: PLICBS_005857 (28884632), PLICBS_003941 (28893033).
  Starch <=> D-Glucose 1-phosphate. Starch + Orthophosphate <=> Amylose + D-Glucose 1-phosphate (R02111, EC 2.4.1.1). Catalysed by glycogen phosphorylase: PLICBS_001025 (28882958); glycogen debranching enzyme: PLICBS_000304 (28883758).
  Starch <=> Maltose + Dextrin. Starch <=> Dextrin + Maltose (R02112, EC 3.2.1.1). Catalysed by alpha-amylase: PLICBS_006337 (28885167), PLICBS_003743 (28888567).
  Maltodextrin <=> Maltose. Maltodextrin + H2O <=> Maltose (R11262, EC 3.2.1.1). Catalysed by alpha-amylase: PLICBS_006337, PLICBS_003743.
  alpha,alpha-Trehalose <=> D-Glucose. alpha,alpha-Trehalose + H2O <=> 2 D-Glucose (R00010, EC 3.2.1.28). Catalysed by alpha,alpha-trehalase: PLICBS_000503 (28883537), PLICBS_010350 (28891591); alpha,alpha-trehalase: PLICBS_008997 (28892744).
  L-Homoserine <=> O-Succinyl-L-homoserine. Succinyl-CoA + L-Homoserine <=> CoA + O-Succinyl-L-homoserine (R01777, EC 2.3.1.46). Catalysed by homoserine O-acetyltransferase/O-succinyltransferase: PLICBS_000458 (28883595), PLICBS_006651 (28892680).
  O-Succinyl-L-homoserine <=> Succinate + L-Cystathionine. O-Succinyl-L-homoserine + L-Cysteine <=> L-Cystathionine + Succinate (R03260, EC 2.5.1.48). Catalysed by cystathionine gamma-synthase: PLICBS_005686 (28884430), PLICBS_008347 (28889186), PLICBS_004055 (28891783), PLICBS_006455 (28892515).
  Succinate <=> Succinyl-CoA. GTP + Succinate + CoA <=> GDP + Orthophosphate + Succinyl-CoA (R00432, EC 6.2.1.4). Catalysed by succinyl-CoA synthetase alpha subunit: PLICBS_005118 (28890522), PLICBS_010592 (28891324); succinyl-CoA synthetase beta subunit: PLICBS_009243 (28888817), PLICBS_005108 (28890533).
  Succinate <=> Succinyl-CoA. ITP + Succinate + CoA <=> IDP + Orthophosphate + Succinyl-CoA (R00727, EC 6.2.1.4). Catalysed by succinyl-CoA synthetase alpha subunit: PLICBS_005118, PLICBS_010592; succinyl-CoA synthetase beta subunit: PLICBS_009243, PLICBS_005108.
  Succinate <=> Fumarate. Quinone + Succinate <=> Hydroquinone + Fumarate (R02164, EC 1.3.5.1). Catalysed by succinate dehydrogenase (ubiquinone) flavoprotein subunit: PLICBS_002700 (28887450); succinate dehydrogenase (ubiquinone) iron-sulfur subunit: PLICBS_000524 (28883513); succinate dehydrogenase (ubiquinone) cytochrome b560 subunit: PLICBS_009083 (90643405); succinate dehydrogenase (ubiquinone) membrane anchor subunit: PLICBS_004353 (28891966).
  L-Threonine <=> Glycine. L-Threonine <=> Glycine + Acetaldehyde (R00751, EC 4.1.2.48). Catalysed by threonine aldolase: PLICBS_000499 (28883540), PLICBS_004766 (28890906), PLICBS_003980 (28891857), PLICBS_004062 (90642833).
  L-Threonine <=> 2-Oxobutanoate. L-Threonine <=> 2-Oxobutanoate + Ammonia (R00996, EC 4.3.1.19). Catalysed by threonine dehydratase: PLICBS_004973, PLICBS_004243; L-serine/L-threonine ammonia-lyase: PLICBS_006342, PLICBS_009328.
  dTDP-L-rhamnose <=> dTDP-4-oxo-6-deoxy-D-glucose. dTDP-L-rhamnose + NADP+ <=> dTDP-4-oxo-6-deoxy-D-glucose + NADPH + H+ (R08935, EC 1.1.1.-). Catalysed by 3,5-epimerase/4-reductase: PLICBS_007579 (28886078), PLICBS_004198 (28892136).
  Fe-coproporphyrin III <=> Coproporphyrin III. Fe-coproporphyrin III + 2 H+ <=> Coproporphyrin III + Fe2+ (R11329, EC 4.99.1.9). Catalysed by protoporphyrin/coproporphyrin ferrochelatase: PLICBS_001130.
  Aminofructose 6-phosphate <=> Iminoerythrose 4-phosphate. Aminofructose 6-phosphate + D-Ribose 5-phosphate <=> Iminoerythrose 4-phosphate + Sedoheptulose 7-phosphate (R06590, EC 2.2.1.1). Catalysed by transketolase: PLICBS_010425.
  Cadaverine <=> 5-Aminopentanal. Cadaverine + H2O + Oxygen <=> 5-Aminopentanal + Ammonia + Hydrogen peroxide (R06740, EC 1.4.3.21). Catalysed by primary-amine oxidase: PLICBS_001779, PLICBS_002220, PLICBS_003422, PLICBS_008805.
  AMP <=> ADP. ADP + H2O <=> AMP + Orthophosphate (R00122, EC 3.6.1.5). Catalysed by Golgi apyrase: PLICBS_004661.
  AMP <=> ADP. ATP + AMP <=> 2 ADP (R00127, EC 2.7.4.3). Catalysed by adenylate kinase: PLICBS_009217 (28888786); adenylate kinase: PLICBS_008753 (28889829).
  AMP <=> IMP. AMP + H2O <=> IMP + Ammonia (R00181, EC 3.5.4.6). Catalysed by AMP deaminase: PLICBS_006906 (28885338).
  IMP <=> 1-(5'-Phosphoribosyl)-5-formamido-4-imidazolecarboxamide. IMP + H2O <=> 1-(5'-Phosphoribosyl)-5-formamido-4-imidazolecarboxamide (R01127, EC 3.5.4.10). Catalysed by phosphoribosylaminoimidazolecarboxamide formyltransferase / IMP cyclohydrolase: PLICBS_002402 (28887109).
  IMP <=> Xanthosine 5'-phosphate. IMP + NAD+ + H2O <=> Xanthosine 5'-phosphate + NADH + H+ (R01130, EC 1.1.1.205). Catalysed by IMP dehydrogenase: PLICBS_004460 (28891241).
  AMP <=> ADP. Nucleoside triphosphate + AMP <=> NDP + ADP (R00333, EC 2.7.4.10). Catalysed by nucleoside-triphosphate--adenylate kinase: PLICBS_009987 (90643493).
  L-Asparagine <=> L-Aspartate. L-Asparagine + H2O <=> L-Aspartate + Ammonia (R00485, EC 3.5.1.1). Catalysed by L-asparaginase: PLICBS_007382 (28885860), PLICBS_007768 (28886284).
  Sulfate <=> Adenylyl sulfate. ATP + Sulfate <=> Diphosphate + Adenylyl sulfate (R00529, EC 2.7.7.4). Catalysed by sulfate adenylyltransferase: PLICBS_001461 (28882516).
  L-Asparagine <=> L-Aspartate. ATP + L-Aspartate + L-Glutamine + H2O <=> AMP + Diphosphate + L-Asparagine + L-Glutamate (R00578, EC 6.3.5.4). Catalysed by asparagine synthase (glutamine-hydrolysing): PLICBS_010446 (28891487).
  N-Acetylornithine <=> L-Ornithine. N-Acetylornithine + H2O <=> Acetate + L-Ornithine (R00669, EC 3.5.1.16). Catalysed by acetylornithine deacetylase: PLICBS_000091 (28892452).
  Ethanol <=> Acetaldehyde. Ethanol + NADP+ <=> Acetaldehyde + NADPH + H+ (R00746, EC 1.1.1.2). Catalysed by alcohol dehydrogenase (NADP+): PLICBS_003272 (28888060), PLICBS_008179 (28889378), PLICBS_008939 (28892809), PLICBS_009080 (28892916).
  Ethanol <=> Acetaldehyde. Ethanol + NAD+ <=> Acetaldehyde + NADH + H+ (R00754, EC 1.1.1.1). Catalysed by S-(hydroxymethyl)glutathione dehydrogenase / alcohol dehydrogenase: PLICBS_004867 (28890801); alcohol dehydrogenase, propanol-preferring: PLICBS_009275 (28888853), PLICBS_006587 (28892611), PLICBS_004125 (28893462).
  5-Phosphoribosylamine <=> 5-Phospho-alpha-D-ribose 1-diphosphate. 5-Phosphoribosylamine + Diphosphate + L-Glutamate <=> L-Glutamine + 5-Phospho-alpha-D-ribose 1-diphosphate + H2O (R01072, EC 2.4.2.14). Catalysed by amidophosphoribosyltransferase: PLICBS_008393 (28889140).
  L-Leucine <=> 4-Methyl-2-oxopentanoate. L-Leucine + 2-Oxoglutarate <=> 4-Methyl-2-oxopentanoate + L-Glutamate (R01090, EC 2.6.1.42). Catalysed by branched-chain amino acid aminotransferase: PLICBS_007624, PLICBS_001842, PLICBS_002151, PLICBS_000117.
  Butanoyl-CoA <=> Crotonoyl-CoA. Butanoyl-CoA + FAD <=> FADH2 + Crotonoyl-CoA (R01175, EC 1.3.8.7). Catalysed by acyl-CoA dehydrogenase: PLICBS_005886 (28884662), PLICBS_009628 (28890293); short-chain 2-methylacyl-CoA dehydrogenase: PLICBS_003834 (28888665).
  alpha-D-Glucose <=> beta-D-Glucose (R01602, EC 5.1.3.3). Catalysed by aldose 1-epimerase: PLICBS_005534 (28884267), PLICBS_008312 (28889228).
  beta-D-Glucose <=> beta-D-Glucose 6-phosphate. ATP + beta-D-Glucose <=> ADP + beta-D-Glucose 6-phosphate (R01600, EC 2.7.1.1). Catalysed by hexokinase: PLICBS_001616, PLICBS_006086, PLICBS_002458, PLICBS_006402.
  alpha-D-Glucose <=> alpha-D-Glucose 6-phosphate. ATP + alpha-D-Glucose <=> ADP + alpha-D-Glucose 6-phosphate (R01786, EC 2.7.1.1). Catalysed by hexokinase: PLICBS_001616, PLICBS_006086, PLICBS_002458, PLICBS_006402.
  Homoisocitrate <=> 2-Oxoadipate. Homoisocitrate + NAD+ <=> 2-Oxoadipate + CO2 + NADH + H+ (R01934, EC 1.1.1.87). Catalysed by homoisocitrate dehydrogenase: PLICBS_004644 (28891040).
  (S)-3-Hydroxybutanoyl-CoA <=> Acetoacetyl-CoA. (S)-3-Hydroxybutanoyl-CoA + NAD+ <=> Acetoacetyl-CoA + NADH + H+ (R01975, EC 1.1.1.35). Catalysed by 3-hydroxyacyl-CoA dehydrogenase: PLICBS_003887 (28892963), PLICBS_000073 (90642492).
  2-Hexaprenyl-3-methyl-5-hydroxy-6-methoxy-1,4-benzoquinone <=> Ubiquinone-6. 2-Hexaprenyl-3-methyl-5-hydroxy-6-methoxy-1,4-benzoquinone + S-Adenosyl-L-methionine <=> Ubiquinone-6 + S-Adenosyl-L-homocysteine (R02175, EC 2.1.1.64). Catalysed by polyprenyldihydroxybenzoate methyltransferase / 3-demethylubiquinol 3-O-methyltransferase: PLICBS_006036.
  N-Acetylornithine <=> N-Acetyl-L-glutamate 5-semialdehyde. N-Acetylornithine + 2-Oxoglutarate <=> N-Acetyl-L-glutamate 5-semialdehyde + L-Glutamate (R02283, EC 2.6.1.11). Catalysed by acetylornithine aminotransferase: PLICBS_008139 (90643306).
  Prunasin <=> Mandelonitrile. Prunasin + H2O <=> Mandelonitrile + D-Glucose (R02558, EC 3.2.1.21). Catalysed by beta-glucosidase: PLICBS_005883; beta-glucosidase: PLICBS_003065, PLICBS_003282, PLICBS_008702, PLICBS_005079, PLICBS_010414, PLICBS_004028, PLICBS_008915.
  Prunasin <=> Amygdalin. Prunasin + D-Glucose <=> Amygdalin + H2O (R02985, EC 3.2.1.21). Catalysed by beta-glucosidase: PLICBS_005883; beta-glucosidase: PLICBS_003065, PLICBS_003282, PLICBS_008702, PLICBS_005079, PLICBS_010414, PLICBS_004028, PLICBS_008915.
  (S)-3-Hydroxybutanoyl-CoA <=> Crotonoyl-CoA. (S)-3-Hydroxybutanoyl-CoA <=> Crotonoyl-CoA + H2O (R03026, EC 4.2.1.17). Catalysed by enoyl-CoA hydratase: PLICBS_000434 (28883619), PLICBS_002967 (28887732).
  (S)-2-Methylbutanoyl-CoA <=> 2-Methylbut-2-enoyl-CoA. (S)-2-Methylbutanoyl-CoA + Acceptor <=> 2-Methylbut-2-enoyl-CoA + Reduced acceptor (R03172, EC 1.3.8.5, 1.3.8.7). Catalysed by acyl-CoA dehydrogenase: PLICBS_005886, PLICBS_009628; short-chain 2-methylacyl-CoA dehydrogenase: PLICBS_003834.
  Links (S)-2-Methylbutanoyl-CoA and CoA. (S)-2-Methylbutanoyl-CoA + Enzyme N6-(dihydrolipoyl)lysine <=> CoA + [Dihydrolipoyllysine-residue (2-methylpropanoyl)transferase] S-(2-methylbutanoyl)dihydrolipoyllysine (R03174, EC 2.3.1.168). Catalysed by 2-oxoisovalerate dehydrogenase E2 component (dihydrolipoyl transacylase): PLICBS_007295 (28885775).
  Lathosterol <=> 5alpha-Cholest-8-en-3beta-ol (R03353, EC 5.3.3.5). Catalysed by cholestenol Delta-isomerase: PLICBS_000666, PLICBS_005469, PLICBS_006737.
  5-Phosphoribosylamine <=> 5'-Phosphoribosylglycinamide. ATP + 5-Phosphoribosylamine + Glycine <=> ADP + Orthophosphate + 5'-Phosphoribosylglycinamide (R04144, EC 6.3.4.13). Catalysed by phosphoribosylamine--glycine ligase / phosphoribosylformylglycinamidine cyclo-ligase: PLICBS_002322 (28887019).
  5'-Phosphoribosylglycinamide <=> 5'-Phosphoribosyl-N-formylglycinamide. 10-Formyltetrahydrofolate + 5'-Phosphoribosylglycinamide <=> Tetrahydrofolate + 5'-Phosphoribosyl-N-formylglycinamide (R04325, EC 2.1.2.2). Catalysed by phosphoribosylglycinamide formyltransferase: PLICBS_003462 (28888261).
  5'-Phosphoribosyl-N-formylglycinamide <=> 2-(Formamido)-N1-(5'-phosphoribosyl)acetamidine. ATP + 5'-Phosphoribosyl-N-formylglycinamide + L-Glutamine + H2O <=> ADP + Orthophosphate + 2-(Formamido)-N1-(5'-phosphoribosyl)acetamidine + L-Glutamate (R04463, EC 6.3.5.3). Catalysed by phosphoribosylformylglycinamidine synthase: PLICBS_007540 (28886028).
  2-(Formamido)-N1-(5'-phosphoribosyl)acetamidine <=> Aminoimidazole ribotide. ATP + 2-(Formamido)-N1-(5'-phosphoribosyl)acetamidine <=> ADP + Orthophosphate + Aminoimidazole ribotide (R04208, EC 6.3.3.1). Catalysed by phosphoribosylamine--glycine ligase / phosphoribosylformylglycinamidine cyclo-ligase: PLICBS_002322.
  1-(5-Phospho-D-ribosyl)-5-amino-4-imidazolecarboxylate <=> Aminoimidazole ribotide. 1-(5-Phospho-D-ribosyl)-5-amino-4-imidazolecarboxylate <=> Aminoimidazole ribotide + CO2 (R04209, EC 4.1.1.21). Catalysed by phosphoribosylaminoimidazole carboxylase: PLICBS_007033 (28885475).
  1-(5-Phospho-D-ribosyl)-5-amino-4-imidazolecarboxylate <=> 1-(5'-Phosphoribosyl)-5-amino-4-(N-succinocarboxamide)-imidazole. ATP + 1-(5-Phospho-D-ribosyl)-5-amino-4-imidazolecarboxylate + L-Aspartate <=> ADP + Orthophosphate + 1-(5'-Phosphoribosyl)-5-amino-4-(N-succinocarboxamide)-imidazole (R04591, EC 6.3.2.6). Catalysed by phosphoribosylaminoimidazole-succinocarboxamide synthase: PLICBS_003321 (28888109).
  1-(5'-Phosphoribosyl)-5-amino-4-(N-succinocarboxamide)-imidazole <=> 1-(5'-Phosphoribosyl)-5-amino-4-imidazolecarboxamide. 1-(5'-Phosphoribosyl)-5-amino-4-(N-succinocarboxamide)-imidazole <=> Fumarate + 1-(5'-Phosphoribosyl)-5-amino-4-imidazolecarboxamide (R04559, EC 4.3.2.2). Catalysed by adenylosuccinate lyase: PLICBS_006852 (28885281).
  1-(5'-Phosphoribosyl)-5-amino-4-imidazolecarboxamide <=> 1-(5'-Phosphoribosyl)-5-formamido-4-imidazolecarboxamide. 10-Formyltetrahydrofolate + 1-(5'-Phosphoribosyl)-5-amino-4-imidazolecarboxamide <=> Tetrahydrofolate + 1-(5'-Phosphoribosyl)-5-formamido-4-imidazolecarboxamide (R04560, EC 2.1.2.3). Catalysed by phosphoribosylaminoimidazolecarboxamide formyltransferase / IMP cyclohydrolase: PLICBS_002402.
  (2S,3S)-3-Hydroxy-2-methylbutanoyl-CoA <=> 2-Methylacetoacetyl-CoA. (2S,3S)-3-Hydroxy-2-methylbutanoyl-CoA + NAD+ <=> 2-Methylacetoacetyl-CoA + NADH + H+ (R04203, EC 1.1.1.35). Catalysed by 3-hydroxyacyl-CoA dehydrogenase: PLICBS_003887, PLICBS_000073.
  (2S,3S)-3-Hydroxy-2-methylbutanoyl-CoA <=> 2-Methylbut-2-enoyl-CoA. (2S,3S)-3-Hydroxy-2-methylbutanoyl-CoA <=> 2-Methylbut-2-enoyl-CoA + H2O (R04204, EC 4.2.1.17). Catalysed by enoyl-CoA hydratase: PLICBS_000434, PLICBS_002967.
  Homoisocitrate <=> (Z)-But-1-ene-1,2,4-tricarboxylate. Homoisocitrate <=> (Z)-But-1-ene-1,2,4-tricarboxylate + H2O (R04371, EC 4.2.1.36). Catalysed by homoaconitate hydratase: PLICBS_009087 (28892921).
  Lathosterol <=> 7-Dehydrocholesterol. Lathosterol + 2 Ferrocytochrome b5 + Oxygen + 2 H+ <=> 7-Dehydrocholesterol + 2 Ferricytochrome b5 + 2 H2O (R07215, EC 1.14.19.20). Catalysed by Delta7-sterol 5-desaturase: PLICBS_002287.
  Diplopterol <=> Squalene. Squalene + H2O <=> Diplopterol (R07323, EC 4.2.1.129). Catalysed by squalene-hopene/tetraprenyl-beta-curcumene cyclase: PLICBS_009024 (28892859).
  1,7-Dimethylxanthine <=> 1,7-Dimethyluric acid. 1,7-Dimethylxanthine + Oxygen + H2O <=> 1,7-Dimethyluric acid + Hydrogen peroxide (R07977, EC 1.17.3.2). Catalysed by xanthine dehydrogenase/oxidase: PLICBS_008129 (28889433).
  Very-long-chain (3R)-3-hydroxyacyl-CoA <=> Very-long-chain 3-oxoacyl-CoA. Very-long-chain (3R)-3-hydroxyacyl-CoA + NADP+ <=> Very-long-chain 3-oxoacyl-CoA + NADPH + H+ (R10826, EC 1.1.1.330). Catalysed by 17beta-estradiol 17-dehydrogenase / very-long-chain 3-oxoacyl-CoA reductase: PLICBS_000446 (28883605), PLICBS_006616 (28892647).
  Very-long-chain (3R)-3-hydroxyacyl-CoA <=> Very-long-chain trans-2,3-dehydroacyl-CoA. Very-long-chain (3R)-3-hydroxyacyl-CoA <=> Very-long-chain trans-2,3-dehydroacyl-CoA + H2O (R10827, EC 4.2.1.134). Catalysed by very-long-chain (3R)-3-hydroxyacyl-CoA dehydratase: PLICBS_002974 (28887741).
  Very-long-chain trans-2,3-dehydroacyl-CoA <=> Very-long-chain acyl-CoA. Very-long-chain acyl-CoA + NADP+ <=> Very-long-chain trans-2,3-dehydroacyl-CoA + NADPH + H+ (R10828, EC 1.3.1.93). Catalysed by very-long-chain enoyl-CoA reductase: PLICBS_008303 (28889236).
  UDP-glucose <=> D-Glucose 1-phosphate. UTP + D-Glucose 1-phosphate <=> Diphosphate + UDP-glucose (R00289, EC 2.7.7.9). Catalysed by UTP--glucose-1-phosphate uridylyltransferase: PLICBS_002439 (28887161).
  UDP-glucose <=> Amylose. UDP-glucose + Amylose <=> UDP + Amylose (R00292, EC 2.4.1.11). Catalysed by glycogen synthase: PLICBS_009415 (28890079); glycogenin: PLICBS_001285 (28882709).
  D-Fructose <=> D-Fructose 6-phosphate. ATP + D-Fructose <=> ADP + D-Fructose 6-phosphate (R00760, EC 2.7.1.1). Catalysed by hexokinase: PLICBS_001616, PLICBS_006086, PLICBS_002458, PLICBS_006402.
  Sucrose <=> D-Fructose. Sucrose + H2O <=> D-Fructose + D-Glucose (R00801, EC 3.2.1.20, 3.2.1.26). Catalysed by alpha-glucosidase: PLICBS_006325 (28885155), PLICBS_004020 (28891817); beta-fructofuranosidase: PLICBS_004693 (28890986), PLICBS_006757 (28893273).
  UDP-glucose <=> alpha,alpha'-Trehalose 6-phosphate. UDP-glucose + alpha-D-Glucose 6-phosphate <=> UDP + alpha,alpha'-Trehalose 6-phosphate (R02737, EC 2.4.1.15). Catalysed by trehalose 6-phosphate synthase: PLICBS_005514 (28893695); trehalose 6-phosphate synthase/phosphatase: PLICBS_001830 (28886477), PLICBS_005058 (28890580).
  alpha,alpha'-Trehalose 6-phosphate <=> alpha,alpha-Trehalose. alpha,alpha'-Trehalose 6-phosphate + H2O <=> alpha,alpha-Trehalose + Orthophosphate (R02778, EC 3.1.3.12). Catalysed by trehalose 6-phosphate synthase/phosphatase: PLICBS_001830, PLICBS_005058.
  (S)-3-Methyl-2-oxopentanoic acid + Enzyme N6-(lipoyl)lysine <=> [Dihydrolipoyllysine-residue (2-methylpropanoyl)transferase] S-(2-methylbutanoyl)dihydrolipoyllysine + CO2 (R04225, EC 1.2.4.4). Catalysed by 2-oxoisovalerate dehydrogenase E1 component subunit alpha: PLICBS_007751 (28886266); 2-oxoisovalerate dehydrogenase E1 component subunit beta: PLICBS_006101 (28884904).
  Episterol + 2 Ferrocytochrome b5 + Oxygen + 2 H+ <=> 5,7,24(28)-Ergostatrienol + 2 Ferricytochrome b5 + 2 H2O (R07505). Catalysed by Delta7-sterol 5-desaturase: PLICBS_002287.
  Enzyme N6-(dihydrolipoyl)lysine + NAD+ <=> Enzyme N6-(lipoyl)lysine + NADH + H+ (R07618, EC 1.8.1.4). Catalysed by dihydrolipoyl dehydrogenase: PLICBS_005677.

Other genes on the map:
  PLICBS_005669 (28884409): pyruvate decarboxylase 1 [K01568; EC 4.1.1.1]
  PLICBS_003530 (28888326): uncharacterized protein [K01568; EC 4.1.1.1]
  PLICBS_007982 (28889594): uncharacterized protein [K19200]
  PLICBS_010478 (28891447): uncharacterized protein [K20247; EC 4.4.1.36]
  PLICBS_010477 (28891448): uncharacterized protein [K20247; EC 4.4.1.36]
  PLICBS_009913 (28893120): uncharacterized protein [K22314; EC 3.4.19.16]
  PLICBS_000118 (28892423): uncharacterized protein [K22337]
  PLICBS_006536 (90643117): uncharacterized protein [K22337]

Name of this pathway: Biosynthesis of secondary metabolites - Purpureocillium lilacinum
KEGG pathway plj01110

Modules complete in this genome:
  Valine/isoleucine biosynthesis, pyruvate => valine / 2-oxobutanoate => isoleucine (M00019)
  Shikimate pathway, phosphoenolpyruvate + erythrose-4P => chorismate (M00022)
  Tryptophan biosynthesis, chorismate => tryptophan (M00023)
  Phenylalanine biosynthesis, chorismate => phenylpyruvate => phenylalanine (M00024)
  C10-C20 isoprenoid biosynthesis, non-plant eukaryotes (M00367)
  Histidine biosynthesis, PRPP => histidine (M00026)
  Glyoxylate cycle (M00012)
  Ergocalciferol biosynthesis, FPP => ergosterol/ergocalciferol (M00102)
  Threonine biosynthesis, aspartate => homoserine => threonine (M00018)
  C5 isoprenoid biosynthesis, mevalonate pathway (M00095)
  Leucine biosynthesis, 2-oxoisovalerate => 2-oxoisocaproate (M00432)
  Heme biosynthesis, animals and fungi, glycine => heme (M00868)
  Ergothioneine biosynthesis, fungi, histidine => ergothioneine (M01061)
  Ferricrocin biosynthesis, ornithine => ferricrocin (M01070)
